One subsystem of I46 (AGStecher/OMM12-Resource), a genome-scale metabolic model of [Clostridium] innocuum: 7 reactions and 1 gene.

reaction | equation | compartment | EC | gene rule | PMID
Retinyl-palmitate palmitohydrolase | H2O + Retinol palmitate ⇌ H+ + Palmitate + Retinol | cytosol | 3.1.1.1 | QQR28098_1 | -
cocaine benzoylhydrolase | H2O + Cocaine ⇌ H+ + Benzoate + Methyl ecgonine | cytosol | 3.1.1.1 | QQR28098_1 | -
Lidocaine amidohydrolase | H2O + Lidocaine ⇌ H+ + 2,6-DMA + N,N-Diethylglycine | cytosol | 3.1.1.1 | QQR28098_1 | -
Monoethylglycinexylidide amidohydrolase | H2O + Monoethylglycinexylidide ⇌ H+ + 2,6-DMA + N-Ethylglycine | cytosol | 3.1.1.1 | QQR28098_1 | -
capecitabine hydrolase | H2O + Capecitabine → CO2 + 5'-Deoxy-5-fluorocytidine + 1-Pentanol | cytosol | 3.1.1.1 | QQR28098_1 | -
rxn12028 | H2O + Irinotecan ⇌ H+ + SN-38 + 1,4'-Bipiperidine-1'-carboxylic acid | cytosol | 3.1.1.1 | QQR28098_1 | -
rxn12030 | H2O + NPC ⇌ H+ + SN-38 + 4-Amino-1-piperidinecarboxylic acid | cytosol | 3.1.1.1 | QQR28098_1 | -

Subsystem: retinol biosynthesis